Nitrogen metabolism in Salmonella enterica subsp. enterica serovar Paratyphi B
Subsystem of Path2Models BMID000000140408, a genome-scale metabolic model of Salmonella enterica subsp. enterica serovar Paratyphi B. It holds 15 reactions and 25 genes.
The model assigns no subsystems; reactions are grouped by the KEGG pathway of their KEGG reaction, so a group may be only a fragment of its pathway. Arrows are two-way because the pipeline did not curate directions.

1. ATP:carbamate phosphotransferase (R01395), EC 2.7.2.2
   ATP(3-) + carbamate <-> adenosine 5'-(trihydrogen diphosphate) + carbamoyl phosphate  (intracellular)
   Genes: spq:SPAB_03032 or spq:SPAB_05621
   Evidence: PMID 9847135

2. L-Glutamate:ammonia ligase (ADP-forming) (R00253), EC 6.3.1.2
   ATP(3-) + L-glutamate + NH4(+) <-> adenosine 5'-(trihydrogen diphosphate) + phosphate + L-glutamine + protium(1+)  (intracellular)
   Genes: spq:SPAB_04970 or spq:SPAB_01779 or GCXI-5137
   Evidence: PMID 9847135

3. Reduced flavodoxin:dinitrogen oxidoreductase (ATP-hydrolysing) (R05186), EC 1.19.6.1
   ATP(3-) + dinitrogen + 6 Reduced flavodoxin + H2O <-> phosphate + adenosine 5'-(trihydrogen diphosphate) + 6 Oxidized flavodoxin + 2 NH4(+)  (intracellular)
   Genes: spq:SPAB_02845
   Evidence: PMID 9847135

4. L-glutamate:NAD+ oxidoreductase (deaminating) (R00243), EC 1.4.1.3
   L-glutamate + adenosine 5'-{3-[1-(3-carbamoylpyridinio)-1,4-anhydro-D-ribitol-5-yl] diphosphate} + H2O <-> 2-oxopentanedioic acid + NH4(+) + adenosine 5'-{3-[1-(3-carbamoyl-1,4-dihydropyridin-1-yl)-1,4-anhydro-D-ribitol-5-yl] diphosphate} + H(+)  (intracellular)
   Genes: spq:SPAB_01425 or spq:SPAB_02044 or spq:SPAB_02515 or spq:SPAB_04152 or spq:SPAB_04154
   Evidence: PMID 9847135

5. L-glutamate:NAD+ oxidoreductase (transaminating) (R00093), EC 1.4.1.14
   L-glutamine + 2-oxopentanedioic acid + adenosine 5'-{3-[1-(3-carbamoyl-1,4-dihydropyridin-1-yl)-1,4-anhydro-D-ribitol-5-yl] diphosphate} + H(+) <-> 2 L-glutamate + adenosine 5'-{3-[1-(3-carbamoylpyridinio)-1,4-anhydro-D-ribitol-5-yl] diphosphate}  (intracellular)
   Genes: spq:SPAB_04152 or spq:SPAB_04154 or spq:SPAB_01425 or spq:SPAB_02044 or spq:SPAB_02515 or spq:SPAB_02863
   Evidence: PMID 9847135

6. ammonium-hydroxide:NADP+ oxidoreductase (R00787), EC 1.7.1.4
   ammonium hydroxide + 3 adenosine 5'-{3-[1-(3-carbamoylpyridinio)-1,4-anhydro-D-ribitol-5-yl] diphosphate} + H2O <-> nitrite + 3 adenosine 5'-{3-[1-(3-carbamoyl-1,4-dihydropyridin-1-yl)-1,4-anhydro-D-ribitol-5-yl] diphosphate} + 3 H(+)  (intracellular)
   Genes: spq:SPAB_04324 or spq:SPAB_04325 or spq:SPAB_05272
   Evidence: PMID 9847135

7. nitrite:NAD+ oxidoreductase (R00794), EC 1.7.1.1
   nitrite + adenosine 5'-{3-[1-(3-carbamoylpyridinio)-1,4-anhydro-D-ribitol-5-yl] diphosphate} + H2O <-> nitrate + adenosine 5'-{3-[1-(3-carbamoyl-1,4-dihydropyridin-1-yl)-1,4-anhydro-D-ribitol-5-yl] diphosphate} + H(+)  (intracellular)
   Genes: spq:SPAB_00733 or spq:SPAB_00736 or spq:SPAB_01469 or spq:SPAB_01470 or spq:SPAB_01471 or spq:SPAB_01472 or spq:SPAB_01712 or spq:SPAB_01713 or spq:SPAB_01714 or spq:SPAB_01716
   Evidence: PMID 9847135

8. nitrite:acceptor oxidoreductase (R00798), EC 1.7.99.4
   nitrate + hydrogen donor <-> nitrite + acceptor + H2O  (intracellular)
   Genes: spq:SPAB_00733 or spq:SPAB_00736 or spq:SPAB_01469 or spq:SPAB_01470 or spq:SPAB_01471 or spq:SPAB_01472 or spq:SPAB_01712 or spq:SPAB_01713 or spq:SPAB_01714 or spq:SPAB_01716
   Evidence: PMID 9847135

9. ammonia:ferricytochrome-c oxidoreductase (R05712), EC 1.7.2.2
   nitrite + 6 ferrocytochrome c + 6 H(+) <-> NH4(+) + 2 H2O + 6 ferricytochrome c  (intracellular)
   Genes: spq:SPAB_05272 or spq:SPAB_04324 or spq:SPAB_04325
   Evidence: PMID 9847135

10. L-Glutamate:NADP+ oxidoreductase (deaminating) (R00248), EC 1.4.1.3
   L-glutamate + 2'-O-phosphonatoadenosine 5'-{3-[1-(3-carbamoylpyridinio)-1,4-anhydro-D-ribitol-5-yl] diphosphate} + H2O <-> 2-oxopentanedioic acid + NH4(+) + 2'-O-phosphonatoadenosine 5'-{3-[1-(3-carbamoyl-1,4-dihydropyridin-1-yl)-1,4-anhydro-D-ribitol-5-yl] diphosphate} + H(+)  (intracellular)
   Genes: spq:SPAB_01425 or spq:SPAB_02044 or spq:SPAB_02515 or spq:SPAB_04152 or spq:SPAB_04154
   Evidence: PMID 9847135

11. L-Glutamate:NADP+ oxidoreductase (transaminating) (R00114), EC 1.4.1.13
   L-glutamine + 2-oxopentanedioic acid + 2'-O-phosphonatoadenosine 5'-{3-[1-(3-carbamoyl-1,4-dihydropyridin-1-yl)-1,4-anhydro-D-ribitol-5-yl] diphosphate} + H(+) <-> 2 L-glutamate + 2'-O-phosphonatoadenosine 5'-{3-[1-(3-carbamoylpyridinio)-1,4-anhydro-D-ribitol-5-yl] diphosphate}  (intracellular)
   Genes: spq:SPAB_04152 or spq:SPAB_04154 or spq:SPAB_01425 or spq:SPAB_02044 or spq:SPAB_02515 or spq:SPAB_02863
   Evidence: PMID 9847135

12. ammonium-hydroxide:NAD(P)+ oxidoreductase (R00789), EC 1.7.1.4
   nitrite + 3 2'-O-phosphonatoadenosine 5'-{3-[1-(3-carbamoyl-1,4-dihydropyridin-1-yl)-1,4-anhydro-D-ribitol-5-yl] diphosphate} + 3 H(+) <-> ammonium hydroxide + 3 2'-O-phosphonatoadenosine 5'-{3-[1-(3-carbamoylpyridinio)-1,4-anhydro-D-ribitol-5-yl] diphosphate} + H2O  (intracellular)
   Genes: spq:SPAB_04324 or spq:SPAB_04325 or spq:SPAB_05272
   Evidence: PMID 9847135

13. nitrite:NADP+ oxidoreductase (R00796), EC 1.7.1.3
   nitrite + 2'-O-phosphonatoadenosine 5'-{3-[1-(3-carbamoylpyridinio)-1,4-anhydro-D-ribitol-5-yl] diphosphate} + H2O <-> nitrate + 2'-O-phosphonatoadenosine 5'-{3-[1-(3-carbamoyl-1,4-dihydropyridin-1-yl)-1,4-anhydro-D-ribitol-5-yl] diphosphate} + H(+)  (intracellular)
   Genes: spq:SPAB_00733 or spq:SPAB_00736 or spq:SPAB_01469 or spq:SPAB_01470 or spq:SPAB_01471 or spq:SPAB_01472 or spq:SPAB_01712 or spq:SPAB_01713 or spq:SPAB_01714 or spq:SPAB_01716
   Evidence: PMID 9847135

14. nitrite:ferredoxin oxidoreductase (R00791), EC 1.7.7.2
   nitrite + H2O + 2 oxidized ferredoxin <-> nitrate + 2 reduced ferredoxin  (intracellular)
   Genes: spq:SPAB_00733 or spq:SPAB_00736 or spq:SPAB_01469 or spq:SPAB_01470 or spq:SPAB_01471 or spq:SPAB_01472 or spq:SPAB_01712 or spq:SPAB_01713 or spq:SPAB_01714 or spq:SPAB_01716
   Evidence: PMID 9847135

15. Ammonia:ferredoxin oxidoreductase (R00790), EC 1.7.7.1
   NH4(+) + 2 H2O + 6 oxidized ferredoxin <-> nitrite + 6 reduced ferredoxin + 6 H(+)  (intracellular)
   Genes: spq:SPAB_04324 or spq:SPAB_04325 or spq:SPAB_05272
   Evidence: PMID 9847135